Stanieria-Cyanosphaera (paromita98/RECONSTRUCTION-OF-GENOME-SCALE-METABOLIC-MODEL): streptorubin B biosynthesis
Organism: Stanieria cyanosphaera
59 reactions and 10 genes.

1. Dodecanoyl-[acyl-carrier protein]:malonyl-CoA C-acyltransferase(decarboxylating, oxoacyl- and enoyl-reducing), EC 2.3.1.86
   H+ + NADH + (2E)-Dodecenoyl-[acp] -> NAD + Dodecanoyl-ACP  (cytosol)
   Genes: NC_019748_1_245773_247245 or NC_019748_1_2806645_2807409

2. dodecanoyl-[acyl-carrier-protein]:malonyl-[acyl-carrier-protein] C-acyltransferase (decarboxylating), EC 2.3.1.179, 2.3.1.41
   H+ + Dodecanoyl-ACP + Malonyl-acyl-carrierprotein- -> CO2 + 3-oxotetradecanoyl-acp + ACP  (cytosol)
   Genes: NC_019748_1_1023802_1025031 or NC_019748_1_1466437_1467402 or NC_019748_1_245773_247245

3. (3R)-3-Hydroxytetradecanoyl-[acyl-carrier-protein]:NADP+ oxidoreductase, EC 2.3.1.86
   NADP + HMA <-> H+ + NADPH + 3-oxotetradecanoyl-acp  (cytosol)
   Genes: NC_019748_1_245773_247245 or NC_019748_1_2458423_2459154

4. acetyl-CoA:[acyl-carrier-protein] S-acetyltransferase, EC 2.3.1.38
   Acetyl-CoA + ACP <-> CoA + Acetyl-ACP  (cytosol)
   Genes: NC_019748_1_3010941_3007651 or NC_019748_1_3016715_3013461 or NC_019748_1_3025589_3022509 or NC_019748_1_3030348_3027214 or NC_019748_1_3038574_3035293

5. Acyl-[acyl-carrier-protein]:malonyl-[acyl-carrier-protein] C-acyltransferase (decarboxylating), EC 2.3.1.179, 2.3.1.41
   H+ + Malonyl-acyl-carrierprotein- + Acetyl-ACP -> CO2 + Acetoacetyl-ACP + ACP  (cytosol)
   Genes: NC_019748_1_1023802_1025031 or NC_019748_1_1466437_1467402 or NC_019748_1_245773_247245

6. (3R)-3-Hydroxybutanoyl-[acyl-carrier protein]:NADP+ oxidoreductase, EC 2.3.1.86
   NADP + (R)-3-Hydroxybutanoyl-[acyl-carrier protein] <-> H+ + NADPH + Acetoacetyl-ACP  (cytosol)
   Genes: NC_019748_1_245773_247245 or NC_019748_1_2458423_2459154

7. (3R)-3-Hydroxybutanoyl-[acyl-carrier-protein] hydro-lyase, EC 4.2.1.59, 4.2.1.58, 4.2.1.60, 4.2.1.61
   (R)-3-Hydroxybutanoyl-[acyl-carrier protein] -> H2O + But-2-enoyl-[acyl-carrier protein]  (cytosol)

8. Butyryl-[acyl-carrier protein]:malonyl-CoA C-acyltransferase(decarboxylating, oxoacyl- and enoyl-reducing), EC 2.3.1.86
   H+ + NADH + But-2-enoyl-[acyl-carrier protein] -> NAD + Butyryl-ACP  (cytosol)
   Genes: NC_019748_1_245773_247245 or NC_019748_1_2806645_2807409

9. butyryl-[acyl-carrier protein]:malonyl-[acyl-carrier-protein] C-acyltransferase (decarboxylating), EC 2.3.1.179, 2.3.1.41
   H+ + Butyryl-ACP + Malonyl-acyl-carrierprotein- -> CO2 + 3-Oxohexanoyl-[acp] + ACP  (cytosol)
   Genes: NC_019748_1_1023802_1025031 or NC_019748_1_1466437_1467402 or NC_019748_1_245773_247245

10. (3R)-3-Hydroxyhexanoyl-[acyl-carrier-protein]:NADP+ oxidoreductase, EC 2.3.1.86
   NADP + D-3-Hydroxyhexanoyl-[acp] <-> H+ + NADPH + 3-Oxohexanoyl-[acp]  (cytosol)
   Genes: NC_019748_1_245773_247245 or NC_019748_1_2458423_2459154

11. 3-hydroxyacyl-[acyl-carrier-protein] dehydratase (n-C4:0), EC 4.2.1.59, 4.2.1.58, 4.2.1.60, 4.2.1.61
   (R)-3-Hydroxyacyl-[acyl-carrier protein] <-> H2O + But-2-enoyl-[acyl-carrier protein]  (cytosol)

12. (3R)-3-Hydroxybutanoyl-[acyl-carrier-protein] hydro-lyase, EC 2.3.1.86
   D-3-Hydroxyhexanoyl-[acp] <-> H2O + (2E)-Hexenoyl-[acp]  (cytosol)
   Genes: NC_019748_1_245773_247245

13. Hexanoyl-[acyl-carrier protein]:malonyl-CoA C-acyltransferase(decarboxylating, oxoacyl- and enoyl-reducing), EC 2.3.1.86
   H+ + NADH + (2E)-Hexenoyl-[acp] -> NAD + Hexanoyl-ACP  (cytosol)
   Genes: NC_019748_1_245773_247245 or NC_019748_1_2806645_2807409

14. hexanoyl-[acyl-carrier protein]:malonyl-[acyl-carrier-protein] C-acyltransferase (decarboxylating), EC 2.3.1.179, 2.3.1.41
   H+ + Hexanoyl-ACP + Malonyl-acyl-carrierprotein- -> CO2 + 3-oxooctanoyl-acp + ACP  (cytosol)
   Genes: NC_019748_1_1023802_1025031 or NC_019748_1_1466437_1467402 or NC_019748_1_245773_247245

15. (3R)-3-Hydroxyoctanoyl-[acyl-carrier-protein]:NADP+ oxidoreductase, EC 2.3.1.86
   NADP + (R)-3-Hydroxyoctanoyl-[acyl-carrier protein] <-> H+ + NADPH + 3-oxooctanoyl-acp  (cytosol)
   Genes: NC_019748_1_245773_247245 or NC_019748_1_2458423_2459154

16. (3R)-3-Hydroxypalmitoyl-[acyl-carrier-protein] hydro-lyase, EC 2.3.1.86
   R-3-hydroxypalmitoyl-acyl-carrierprotein- <-> H2O + (2E)-Hexadecenoyl-[acp]  (cytosol)
   Genes: NC_019748_1_245773_247245

17. Hexadecanoyl-[acyl-carrier protein]:malonyl-CoA C-acyltransferase(decarboxylating, oxoacyl- and enoyl-reducing), EC 2.3.1.86
   H+ + NADH + (2E)-Hexadecenoyl-[acp] -> NAD + hexadecanoyl-acp  (cytosol)
   Genes: NC_019748_1_245773_247245 or NC_019748_1_2806645_2807409

18. trans hexadecenoyl-[acp] reductase, EC 1.3.1.9
   H+ + NADH + (2E)-Hexadecenoyl-[acp] -> NAD + Palmitoyl-ACP  (cytosol)
   Genes: NC_019748_1_2806645_2807409

19. 3-oxoacyl-[acyl-carrier-protein] synthase (n-C18:0), EC 2.3.1.179, 2.3.1.41
   H+ + Malonyl-acyl-carrierprotein- + Palmitoyl-ACP -> CO2 + ACP + 3-Oxooctadecanoyl-[acyl-carrier protein]  (cytosol)
   Genes: NC_019748_1_1023802_1025031

20. 3-oxoacyl-[acyl-carrier-protein] reductase (n-C18:0), EC 1.1.1.100
   H+ + NADPH + 3-Oxooctadecanoyl-[acyl-carrier protein] <-> NADP + R-3-Hydroxyoctadecanoyl-acyl-carrierprotein-  (cytosol)
   Genes: NC_019748_1_2458423_2459154

21. 3-hydroxyacyl-[acyl-carrier-protein] dehydratase (n-C18:0), EC 4.2.1.59, 4.2.1.58, 4.2.1.60, 4.2.1.61
   R-3-Hydroxyoctadecanoyl-acyl-carrierprotein- -> H2O + trans-octadec-2-enoyl-[acyl-carrier protein]  (cytosol)

22. (3R)-3-Hydroxybutanoyl-[acyl-carrier-protein] hydro-lyase, EC 2.3.1.86
   (R)-3-Hydroxyoctanoyl-[acyl-carrier protein] -> H2O + (2E)-Octenoyl-[acp]  (cytosol)
   Genes: NC_019748_1_245773_247245

23. Octanoyl-[acyl-carrier protein]:malonyl-CoA C-acyltransferase(decarboxylating, oxoacyl- and enoyl-reducing), EC 2.3.1.86
   H+ + NADH + (2E)-Octenoyl-[acp] -> NAD + Octanoyl-ACP  (cytosol)
   Genes: NC_019748_1_245773_247245 or NC_019748_1_2806645_2807409

24. Octanoyl-[acyl-carrier protein]:malonyl-[acyl-carrier-protein] C-acyltransferase (decarboxylating), EC 2.3.1.179, 2.3.1.41
   H+ + Octanoyl-ACP + Malonyl-acyl-carrierprotein- -> CO2 + 3-oxodecanoyl-acp + ACP  (cytosol)
   Genes: NC_019748_1_1023802_1025031 or NC_019748_1_1466437_1467402 or NC_019748_1_245773_247245

25. (3R)-3-Hydroxydecanoyl-[acyl-carrier-protein]:NADP+ oxidoreductase, EC 2.3.1.86
   H+ + NADPH + 3-oxodecanoyl-acp -> NADP + (R)-3-Hydroxydecanoyl-[acyl-carrier protein]  (cytosol)
   Genes: NC_019748_1_245773_247245 or NC_019748_1_2458423_2459154

26. (3R)-3-Hydroxybutanoyl-[acyl-carrier-protein] hydro-lyase, EC 2.3.1.86
   (R)-3-Hydroxydecanoyl-[acyl-carrier protein] <-> H2O + (2E)-Decenoyl-[acp]  (cytosol)
   Genes: NC_019748_1_245773_247245

27. Decanoyl-[acyl-carrier protein]:malonyl-CoA C-acyltransferase(decarboxylating, oxoacyl- and enoyl-reducing), EC 2.3.1.86
   H+ + NADH + (2E)-Decenoyl-[acp] -> NAD + Decanoyl-ACP  (cytosol)
   Genes: NC_019748_1_245773_247245 or NC_019748_1_2806645_2807409

28. Decanoyl-[acyl-carrier protein]:malonyl-[acyl-carrier-protein] C-acyltransferase (decarboxylating), EC 2.3.1.179, 2.3.1.41
   H+ + Decanoyl-ACP + Malonyl-acyl-carrierprotein- -> CO2 + 3-oxododecanoyl-acp + ACP  (cytosol)
   Genes: NC_019748_1_1023802_1025031 or NC_019748_1_1466437_1467402 or NC_019748_1_245773_247245

29. (3R)-3-Hydroxydodecanoyl-[acyl-carrier-protein]:NADP+ oxidoreductase, EC 2.3.1.86
   NADP + D-3-Hydroxydodecanoyl-[acp] <-> H+ + NADPH + 3-oxododecanoyl-acp  (cytosol)
   Genes: NC_019748_1_245773_247245 or NC_019748_1_2458423_2459154

30. (3R)-3-Hydroxypalmitoyl-[acyl-carrier-protein] hydro-lyase, EC 2.3.1.86
   HMA <-> H2O + (2E)-Tetradecenoyl-[acp]  (cytosol)
   Genes: NC_019748_1_245773_247245

31. Tetradecanoyl-[acyl-carrier protein]:malonyl-CoA C-acyltransferase(decarboxylating, oxoacyl- and enoyl-reducing), EC 2.3.1.86
   H+ + NADH + (2E)-Tetradecenoyl-[acp] -> NAD + Myristoyl-ACP  (cytosol)
   Genes: NC_019748_1_245773_247245 or NC_019748_1_2806645_2807409

32. Tetradecanoyl-[acyl-carrier protein]:malonyl-[acyl-carrier-protein] C-acyltransferase (decarboxylating), EC 2.3.1.179, 2.3.1.41
   H+ + Myristoyl-ACP + Malonyl-acyl-carrierprotein- -> CO2 + 3-oxohexadecanoyl-acp + ACP  (cytosol)
   Genes: NC_019748_1_1023802_1025031 or NC_019748_1_1466437_1467402 or NC_019748_1_245773_247245

33. (3R)-3-Hydroxypalmitoyl-[acyl-carrier-protein]:NADP+ oxidoreductase, EC 2.3.1.86
   NADP + R-3-hydroxypalmitoyl-acyl-carrierprotein- <-> H+ + NADPH + 3-oxohexadecanoyl-acp  (cytosol)
   Genes: NC_019748_1_245773_247245 or NC_019748_1_2458423_2459154

34. acyl-[acyl-carrier-protein]:NAD+ oxidoreductase, EC 1.3.1.9
   H+ + NADH + trans-2,3-Dehydroacyl-[acyl-carrier protein] -> NAD + Acyl-[acyl-carrier protein]  (cytosol)
   Genes: NC_019748_1_2806645_2807409

35. (3R)-3-Hydroxypalmitoyl-[acyl-carrier protein] hydro-lyase, EC 4.2.1.59, 4.2.1.58, 4.2.1.60, 4.2.1.61
   R-3-hydroxypalmitoyl-acyl-carrierprotein- <-> H2O + 2-Hexadecenoyl-[acyl-carrier protein]  (cytosol)

36. rxn07579, EC 1.3.1.9
   H+ + NADH + (2E)-Octadecenoyl-[acp] -> NAD + Stearoyl-[acyl-carrier protein]  (cytosol)
   Genes: NC_019748_1_2806645_2807409

37. 3-oxoacyl-[acyl-carrier-protein] synthase (n-C12:1), EC 2.3.1.179, 2.3.1.41
   H+ + Malonyl-acyl-carrierprotein- + cis-dec-3-enoyl-[acyl-carrier protein] -> CO2 + ACP + 3-oxo-cis-dodec-5-enoyl-[acyl-carrier protein]  (cytosol)
   Genes: NC_019748_1_1023802_1025031

38. 3-oxoacyl-[acyl-carrier-protein] reductase (n-C12:1), EC 1.1.1.100
   H+ + NADPH + 3-oxo-cis-dodec-5-enoyl-[acyl-carrier protein] <-> NADP + (R)-3-hydroxy-cis-dodec-5-enoyl-[acyl-carrier protein]  (cytosol)
   Genes: NC_019748_1_2458423_2459154

39. 3-hydroxyacyl-[acyl-carrier-protein] dehydratase (n-C12:1), EC 4.2.1.59, 4.2.1.58, 4.2.1.60, 4.2.1.61
   (R)-3-hydroxy-cis-dodec-5-enoyl-[acyl-carrier protein] -> H2O + trans-3-cis-5-dodecenoyl-[acyl-carrier protein]  (cytosol)

40. enoyl-[acyl-carrier-protein] reductase (NADH) (n-C12:1), EC 1.3.1.9
   H+ + NADH + trans-3-cis-5-dodecenoyl-[acyl-carrier protein] <-> NAD + cis-dodec-5-enoyl-[acyl-carrier protein]  (cytosol)
   Genes: NC_019748_1_2806645_2807409

41. 3-oxoacyl-[acyl-carrier-protein] synthase (n-C14:1), EC 2.3.1.179, 2.3.1.41
   H+ + Malonyl-acyl-carrierprotein- + cis-dodec-5-enoyl-[acyl-carrier protein] -> CO2 + ACP + 3-oxo-cis-myristol-7-eoyl-[acyl-carrier protein]  (cytosol)
   Genes: NC_019748_1_1023802_1025031

42. 3-oxoacyl-[acyl-carrier-protein] reductase (n-C14:1), EC 1.1.1.100
   H+ + NADPH + 3-oxo-cis-myristol-7-eoyl-[acyl-carrier protein] <-> NADP + (R)-3-hydroxy-cis-myristol-7-eoyl-[acyl-carrier protein]  (cytosol)
   Genes: NC_019748_1_2458423_2459154

43. 3-hydroxyacyl-[acyl-carrier-protein] dehydratase (n-C14:1), EC 4.2.1.59, 4.2.1.58, 4.2.1.60, 4.2.1.61
   (R)-3-hydroxy-cis-myristol-7-eoyl-[acyl-carrier protein] -> H2O + trans-3-cis-7-myristoleoyl-[acyl-carrier protein]  (cytosol)

44. enoyl-[acyl-carrier-protein] reductase (NADH) (n-C14:1), EC 1.3.1.9
   H+ + NADH + trans-3-cis-7-myristoleoyl-[acyl-carrier protein] <-> NAD + Tetradecenoyl-ACP  (cytosol)
   Genes: NC_019748_1_2806645_2807409

45. 3-oxoacyl-[acyl-carrier-protein] synthase (n-C16:1), EC 2.3.1.179, 2.3.1.41
   H+ + Malonyl-acyl-carrierprotein- + Tetradecenoyl-ACP -> CO2 + ACP + 3-oxo-cis-palm-9-eoyl-[acyl-carrier protein]  (cytosol)
   Genes: NC_019748_1_1023802_1025031

46. 3-oxoacyl-[acyl-carrier-protein] reductase (n-C16:1), EC 1.1.1.100
   H+ + NADPH + 3-oxo-cis-palm-9-eoyl-[acyl-carrier protein] <-> NADP + (R)-3-hydroxy-cis-palm-9-eoyl-[acyl-carrier protein]  (cytosol)
   Genes: NC_019748_1_2458423_2459154

47. 3-hydroxyacyl-[acyl-carrier-protein] dehydratase (n-C16:1), EC 4.2.1.59, 4.2.1.58, 4.2.1.60, 4.2.1.61
   (R)-3-hydroxy-cis-palm-9-eoyl-[acyl-carrier protein] -> H2O + trans-3-cis-9-palmitoleoyl-[acyl-carrier protein]  (cytosol)

48. enoyl-[acyl-carrier-protein] reductase (NADH) (n-C16:1), EC 1.3.1.9
   H+ + NADH + trans-3-cis-9-palmitoleoyl-[acyl-carrier protein] <-> NAD + Hexadecenoyl-ACP  (cytosol)
   Genes: NC_019748_1_2806645_2807409

49. 3-oxoacyl-[acyl-carrier-protein] synthase (n-C18:1), EC 2.3.1.179, 2.3.1.41
   H+ + Malonyl-acyl-carrierprotein- + Hexadecenoyl-ACP -> CO2 + ACP + 3-oxo-cis-vacc-11-enoyl-[acyl-carrier protein]  (cytosol)
   Genes: NC_019748_1_1023802_1025031

50. 3-oxoacyl-[acyl-carrier-protein] reductase (n-C18:1), EC 1.1.1.100
   H+ + NADPH + 3-oxo-cis-vacc-11-enoyl-[acyl-carrier protein] <-> NADP + (R)-3-hydroxy-cis-vacc-11-enoyl-[acyl-carrier protein]  (cytosol)
   Genes: NC_019748_1_2458423_2459154

51. 3-hydroxyacyl-[acyl-carrier-protein] dehydratase (n-C18:1), EC 4.2.1.59, 4.2.1.58, 4.2.1.60, 4.2.1.61
   (R)-3-hydroxy-cis-vacc-11-enoyl-[acyl-carrier protein] -> H2O + trans-3-cis-11-vacceoyl-[acyl-carrier protein]  (cytosol)

52. enoyl-[acyl-carrier-protein] reductase (NADH) (n-C18:1), EC 1.3.1.9
   H+ + NADH + trans-3-cis-11-vacceoyl-[acyl-carrier protein] <-> NAD + Octadecenoyl-ACP  (cytosol)
   Genes: NC_019748_1_2806645_2807409

53. beta-ketoacyl-ACP synthase (2), EC 2.3.1.180
   H+ + Acetyl-CoA + Malonyl-acyl-carrierprotein- -> CO2 + CoA + Acetoacetyl-ACP  (cytosol)
   Genes: NC_019748_1_1466437_1467402

54. b-ketoacyl synthetase (Iso-C14:0), EC 2.3.1.179, 2.3.1.41
   12 H+ + 8 NADPH + 4 Malonyl-acyl-carrierprotein- + Iso-C6:0 ACP -> 4 H2O + 4 CO2 + 8 NADP + 4 ACP + Iso-C14:0 ACP  (cytosol)
   Genes: NC_019748_1_1023802_1025031

55. b-ketoacyl synthetase (Iso-C15:0), EC 2.3.1.179, 2.3.1.41
   12 H+ + 8 NADPH + 4 Malonyl-acyl-carrierprotein- + Iso-C7:0 ACP -> 4 H2O + 4 CO2 + 8 NADP + 4 ACP + iso-C15:0 ACP  (cytosol)
   Genes: NC_019748_1_1023802_1025031

56. b-ketoacyl synthetase (C15:0), EC 2.3.1.179, 2.3.1.41
   15 H+ + 10 NADPH + 5 Malonyl-acyl-carrierprotein- + Fatty Acid (n-C5:0 ACP) -> 5 H2O + 5 CO2 + 10 NADP + 5 ACP + pentadecanoyl-ACP (n-C15:0ACP)  (cytosol)
   Genes: NC_019748_1_1023802_1025031

57. b-ketoacyl synthetase (Iso-C16:0), EC 2.3.1.179, 2.3.1.41
   15 H+ + 10 NADPH + 5 Malonyl-acyl-carrierprotein- + Iso-C6:0 ACP -> 5 H2O + 5 CO2 + 10 NADP + 5 ACP + Iso-C16:0 ACP  (cytosol)
   Genes: NC_019748_1_1023802_1025031

58. b-ketoacyl synthetase (C17:0), EC 2.3.1.179, 2.3.1.41
   18 H+ + 12 NADPH + 6 Malonyl-acyl-carrierprotein- + Fatty Acid (n-C5:0 ACP) -> 6 H2O + 6 CO2 + 12 NADP + 6 ACP + heptadecanoyl-ACP (n-C17:0ACP)  (cytosol)
   Genes: NC_019748_1_1023802_1025031

59. MALONYL-ACPDECARBOX-RXN, EC 2.3.1.179, 2.3.1.41
   H+ + Malonyl-acyl-carrierprotein- -> CO2 + Acetyl-ACP  (cytosol)
   Genes: NC_019748_1_1023802_1025031

Genes: NC_019748_1_245773_247245, NC_019748_1_2806645_2807409, NC_019748_1_2458423_2459154, NC_019748_1_1023802_1025031, NC_019748_1_1466437_1467402, NC_019748_1_3010941_3007651, NC_019748_1_3016715_3013461, NC_019748_1_3025589_3022509, NC_019748_1_3030348_3027214, NC_019748_1_3038574_3035293